One subsystem of iMM1415 (ImNotaGit/MTA), a genome-scale metabolic model of Mus musculus: 31 reactions and 8 genes.

reaction | equation | compartment | EC | gene rule | PMID
UDP-GlcNAc:betaGal beta-1,3-N-acetylglucosaminyltransferase 3, Golgi apparatus | (Gal)2 (GalNAc)1 (Glc)1 (GlcNAc)1 (LFuc)1 (Cer)1 + UDPgalactose => (Gal)3 (GalNAc)1 (Glc)1 (GlcNAc)1 (LFuc)1 (Cer)1 + H+ + UDP C9H11N2O12P2 | Golgi apparatus | - | B3gnt3 | -
Galactoside 2-alpha-L-fucosyltransferase 1 | (Gal)3 (GalNAc)1 (Glc)1 (GlcNAc)1 (LFuc)1 (Cer)1 + GDP-L-fucose => Type IIIH glycolipid + GDP C10H12N5O11P2 + H+ | Golgi apparatus | - | Fut1 | -
UDP-GlcNAc:betaGal beta-1,3-N-acetylglucosaminyltransferase 3, Golgi apparatus | (Gal)3 (GalNAc)1 (Glc)1 (GlcNAc)2 (LFuc)1 (Cer)1 + UDPgalactose => (Gal)4 (GalNAc)1 (Glc)1 (GlcNAc)2 (LFuc)1 (Cer)1 + H+ + UDP C9H11N2O12P2 | Golgi apparatus | - | B3gnt3 | -
Galactoside 2-alpha-L-fucosyltransferase 1 | (Gal)4 (GalNAc)1 (Glc)1 (GlcNAc)2 (LFuc)1 (Cer)1 + GDP-L-fucose => (Gal)4 (GalNAc)1 (Glc)1 (GlcNAc)2 (LFuc)2 (Cer)1 + GDP C10H12N5O11P2 + H+ | Golgi apparatus | - | Fut1 | -
UDP-GlcNAc:betaGal beta-1,3-N-acetylglucosaminyltransferase 5 | Galactosyl glucosyl ceramide + UDP-N-acetyl-D-glucosamine => (Gal)1 (Glc)1 (GlcNAc)1 (Cer)1 + H+ + UDP C9H11N2O12P2 | Golgi apparatus | - | B3gnt5 | -
Beta galactosyltransferase | (Gal)1 (Glc)1 (GlcNAc)1 (Cer)1 + UDPgalactose => Lc4Cer + H+ + UDP C9H11N2O12P2 | Golgi apparatus | - | - | -
Galactoside 2-alpha-L-fucosyltransferase 1 | Lc4Cer + GDP-L-fucose => Type IH glycolipid + GDP C10H12N5O11P2 + H+ | Golgi apparatus | 2.4.1.69 | Fut1 | -
UDP-GlcNAc:betaGal beta-1,3-N-acetylglucosaminyltransferase 3, Golgi apparatus | (Gal)1 (Glc)1 (GlcNAc)1 (Cer)1 + UDPgalactose => Lactoneotetraosylceramide + H+ + UDP C9H11N2O12P2 | Golgi apparatus | - | B3gnt3 | -
UDP-GlcNAc:betaGal beta-1,3-N-acetylglucosaminyltransferase 1 | Lactoneotetraosylceramide + UDP-N-acetyl-D-glucosamine => NLc5Cer + H+ + UDP C9H11N2O12P2 | Golgi apparatus | - | B3gnt2 | -
UDP-GlcNAc:betaGal beta-1,3-N-acetylglucosaminyltransferase 3, Golgi apparatus | NLc5Cer + UDPgalactose => I-antigen + H+ + UDP C9H11N2O12P2 | Golgi apparatus | - | B3gnt3 | -
UDP-GlcNAc:betaGal beta-1,3-N-acetylglucosaminyltransferase 1 | I-antigen + UDP-N-acetyl-D-glucosamine => NLc7Cer + H+ + UDP C9H11N2O12P2 | Golgi apparatus | - | B3gnt2 or B3gnt2 | -
UDP-GlcNAc:betaGal beta-1,3-N-acetylglucosaminyltransferase 3, Golgi apparatus | NLc7Cer + UDPgalactose => NLc8Cer + H+ + UDP C9H11N2O12P2 | Golgi apparatus | - | B3gnt3 | -
Alpha-(1,3)-fucosyltransferase | NLc8Cer + GDP-L-fucose => (Gal)4 (Glc)1 (GlcNAc)3 (LFuc)1 (Cer)1 + GDP C10H12N5O11P2 + H+ | Golgi apparatus | - | Fut9 | -
Alpha-(1,3)-fucosyltransferase | (Gal)4 (Glc)1 (GlcNAc)3 (LFuc)1 (Cer)1 + GDP-L-fucose => (Gal)4 (Glc)1 (GlcNAc)3 (LFuc)2 (Cer)1 + GDP C10H12N5O11P2 + H+ | Golgi apparatus | - | Fut9 | -
Alpha-(1,3)-fucosyltransferase | (Gal)4 (Glc)1 (GlcNAc)3 (LFuc)2 (Cer)1 + GDP-L-fucose => (Gal)4 (Glc)1 (GlcNAc)3 (LFuc)3 (Cer)1 + GDP C10H12N5O11P2 + H+ | Golgi apparatus | - | Fut9 | -
Galactoside 2-alpha-L-fucosyltransferase 1 | I-antigen + GDP-L-fucose => VI2Fuc-nLc6 + GDP C10H12N5O11P2 + H+ | Golgi apparatus | - | Fut1 | -
Alpha-(1,3)-fucosyltransferase | VI2Fuc-nLc6 + GDP-L-fucose => (Gal)3 (Glc)1 (GlcNAc)2 (LFuc)2 (Cer)1 + GDP C10H12N5O11P2 + H+ | Golgi apparatus | - | Fut9 | -
Alpha-(1,3)-fucosyltransferase | (Gal)3 (Glc)1 (GlcNAc)2 (LFuc)2 (Cer)1 + GDP-L-fucose => (Gal)3 (Glc)1 (GlcNAc)2 (LFuc)3 (Cer)1 + GDP C10H12N5O11P2 + H+ | Golgi apparatus | - | Fut9 | -
Alpha-(1,3)-fucosyltransferase | I-antigen + GDP-L-fucose => V3Fuc-nLc6Cer + GDP C10H12N5O11P2 + H+ | Golgi apparatus | - | Fut9 | -
Alpha-(1,3)-fucosyltransferase | V3Fuc-nLc6Cer + GDP-L-fucose => V3Fuc,III3Fuc-nLc6Cer + GDP C10H12N5O11P2 + H+ | Golgi apparatus | - | Fut9 | -
Alpha-(1,3)-fucosyltransferase | I-antigen + GDP-L-fucose => III3Fuc-nLc6Cer + GDP C10H12N5O11P2 + H+ | Golgi apparatus | - | Fut9 | -
N-acetyllactosaminide beta-1,6-N-acetylglucosaminyl-transferase | I-antigen + UDP-N-acetyl-D-glucosamine => (Gal)3 (Glc)1 (GlcNAc)3 (Cer)1 + H+ + UDP C9H11N2O12P2 | Golgi apparatus | - | Gcnt2 | -
UDP-GlcNAc:betaGal beta-1,3-N-acetylglucosaminyltransferase 3, Golgi apparatus | (Gal)3 (Glc)1 (GlcNAc)3 (Cer)1 + UDPgalactose => I-antigen + H+ + UDP C9H11N2O12P2 | Golgi apparatus | - | B3gnt3 | -
Galactoside 2-alpha-L-fucosyltransferase 1 | I-antigen + 2 GDP-L-fucose => (Gal)4 (Glc)1 (GlcNAc)3 (LFuc)2 (Cer)1 + 2 GDP C10H12N5O11P2 + 2 H+ | Golgi apparatus | - | Fut1 | -
Type 2 lactosamine alpha-2,3-sialyltransferase | CMP-N-acetylneuraminate + I-antigen => VI3NeuAc-nLc6Cer + CMP C9H12N3O8P + H+ | Golgi apparatus | - | St3gal6 | -
Galactoside 2-alpha-L-fucosyltransferase 1 | Lactoneotetraosylceramide + GDP-L-fucose => Type IIH glycolipid + GDP C10H12N5O11P2 + H+ | Golgi apparatus | - | Fut1 | -
Alpha-(1,3)-fucosyltransferase | Type IIH glycolipid + GDP-L-fucose => Ley glycolipid + GDP C10H12N5O11P2 + H+ | Golgi apparatus | - | Fut9 | -
Alpha-(1,3)-fucosyltransferase | Lactoneotetraosylceramide + GDP-L-fucose => Lacto-N-fucopentaosyl III ceramide + GDP C10H12N5O11P2 + H+ | Golgi apparatus | - | Fut9 | -
Type 2 lactosamine alpha-2,3-sialyltransferase | CMP-N-acetylneuraminate + Lactoneotetraosylceramide => Sialyl-3-paragloboside + CMP C9H12N3O8P + H+ | Golgi apparatus | 2.4.99.10 | St3gal6 | -
Alpha-(1,3)-fucosyltransferase | Sialyl-3-paragloboside + GDP-L-fucose => IV3-a-NeuAc,III3-a-Fuc-nLc4Cer + GDP C10H12N5O11P2 + H+ | Golgi apparatus | - | Fut9 | -
Alpha-2,8-sialyltransferase 8E | Sialyl-3-paragloboside + CMP-N-acetylneuraminate => 3',8'-LD1 + CMP C9H12N3O8P + H+ | Golgi apparatus | - | St8sia5 | -

Subsystem: Blood Group Biosynthesis